One subsystem of lane821s003042_shovill (franciscozorrilla/soil_auxo), a genome-scale metabolic model of an organism or community that the file does not name: 5 reactions and 4 genes.
The model file names no subsystems; reactions are grouped by the subsystem or pathway that their identifiers have in BiGG, VMH, KEGG or MetaCyc, so a group may be only a fragment of its pathway.

1. Adenylate kinase (Inorganic triphosphate), EC 2.7.4.3
   AMP + Inorganic triphosphate <-> ADP + Diphosphate  (cytosol)
   Genes: contig00008_53

2. CMP deaminase, EC 3.5.4.12
   CMP + H2O + H+ -> Ammonium + UMP  (cytosol)
   Genes: contig00001_597

3. CTP synthase  NH3, EC 6.3.4.2
   ATP + Ammonium + UTP -> ADP + CTP + 2 H+ + Phosphate  (cytosol)
   Genes: contig00002_423

4. 5-Methylcytosine aminohydrolase, EC 3.5.4.1
   5-Methylcytosine + H2O + H+ -> Ammonium + Thymine  (cytosol)
   Genes: contig00012_9

5. NAD kinase dTTP
   DTTP + NAD+ <-> DTDP + NADP+ + H+  (cytosol)

Genes: contig00008_53, contig00001_597, contig00002_423, contig00012_9

Subsystem: Nucleotide Metabolism